# 2-Oxocarboxylic acid metabolism - Citrobacter sp. XT1-2-2
KEGG pathway cix01210
Organism: Citrobacter sp. XT1-2-2 (Prokaryotes > Bacteria > Enterobacteria > Citrobacter)
Derived from the reference map by orthology, which does not show that the pathway is active here.
Only part of this genome's gene assignments is listed here.
Class: Pathway map

2-Oxocarboxylic acids, also called 2-oxo acids and alpha-keto acids, are the most elementary set of metabolites that includes pyruvate (2-oxopropanoate), 2-oxobutanoate, oxaloacetate (2-oxosuccinate) and 2-oxoglutarate. This diagram illustrates the architecture of chain extension and modification reaction modules for 2-oxocarboxylic acids. The chain extension module RM001 is a tricarboxylic pathway where acetyl-CoA derived carbon is used to extend the chain length by one. The chain modification modules RM002 (including RM032) and RM033, together with a reductive amination step (RC00006 or RC00036), generate basic and branched-chain amino acids, respectively. The modification module RM030 is used in the biosynthesis of glucosinolates, a class of plant secondary metabolites, for conversion to oxime followed by addition of thio-glucose moiety. Furthermore, the chain extension from 2-oxoadipate to 2-oxosuberate is followed by coenzyme B biosynthesis in methonogenic archaea.

[Valine/isoleucine biosynthesis, pyruvate => valine / 2-oxobutanoate => isoleucine (module M00019, complete in this genome)]
(1) Pyruvate => (S)-2-Acetolactate. (S)-2-Acetolactate + CO2 <=> 2 Pyruvate (R00226, EC 2.2.1.6). Catalysed by acetolactate synthase I/II/III large subunit: ilvB (M4I31_00125), ilvI (M4I31_19770), ilvG (M4I31_23745); acetolactate synthase I/III small subunit: ilvN (M4I31_00130), ilvN (M4I31_19765); acetolactate synthase II small subunit: ilvM (M4I31_23740).
(2) (S)-2-Acetolactate <=> 3-Hydroxy-3-methyl-2-oxobutanoic acid (R05071, EC 1.1.1.86). Catalysed by ketol-acid reductoisomerase: ilvC (M4I31_23710).
(3) 3-Hydroxy-3-methyl-2-oxobutanoic acid => (R)-2,3-Dihydroxy-3-methylbutanoate. (R)-2,3-Dihydroxy-3-methylbutanoate + NADP+ <=> 3-Hydroxy-3-methyl-2-oxobutanoic acid + NADPH + H+ (R04440, EC 1.1.1.86). Catalysed by ketol-acid reductoisomerase: ilvC.
  Alternative to steps 2-3: (S)-2-Acetolactate => (R)-2,3-Dihydroxy-3-methylbutanoate. (R)-2,3-Dihydroxy-3-methylbutanoate + NADP+ <=> (S)-2-Acetolactate + NADPH + H+ (R04439, EC 1.1.1.86). Catalysed by ketol-acid reductoisomerase: ilvC.
(4) (R)-2,3-Dihydroxy-3-methylbutanoate => 3-Methyl-2-oxobutanoic acid. (R)-2,3-Dihydroxy-3-methylbutanoate <=> 3-Methyl-2-oxobutanoic acid + H2O (R04441, EC 4.2.1.9). Catalysed by dihydroxy-acid dehydratase: ilvD (M4I31_23730).
(5) 3-Methyl-2-oxobutanoic acid <=> L-Valine. L-Valine + 2-Oxoglutarate <=> 3-Methyl-2-oxobutanoic acid + L-Glutamate (R01214, EC 2.6.1.42). Catalysed by branched-chain amino acid aminotransferase: M4I31_23735.
(6) New starting compound: 2-Oxobutanoate => (S)-2-Aceto-2-hydroxybutanoate. Pyruvate + 2-Oxobutanoate <=> (S)-2-Aceto-2-hydroxybutanoate + CO2 (R08648, EC 2.2.1.6). Catalysed by acetolactate synthase I/II/III large subunit: ilvB, ilvI, ilvG; acetolactate synthase I/III small subunit: ilvN; acetolactate synthase II small subunit: ilvM.
(7) (S)-2-Aceto-2-hydroxybutanoate <=> (R)-3-Hydroxy-3-methyl-2-oxopentanoate (R05069, EC 1.1.1.86). Catalysed by ketol-acid reductoisomerase: ilvC.
(8) (R)-3-Hydroxy-3-methyl-2-oxopentanoate => (R)-2,3-Dihydroxy-3-methylpentanoate. (R)-2,3-Dihydroxy-3-methylpentanoate + NADP+ <=> (R)-3-Hydroxy-3-methyl-2-oxopentanoate + NADPH + H+ (R05068, EC 1.1.1.86). Catalysed by ketol-acid reductoisomerase: ilvC.
(9) (R)-2,3-Dihydroxy-3-methylpentanoate => (S)-3-Methyl-2-oxopentanoic acid. (R)-2,3-Dihydroxy-3-methylpentanoate <=> (S)-3-Methyl-2-oxopentanoic acid + H2O (R05070, EC 4.2.1.9). Catalysed by dihydroxy-acid dehydratase: ilvD.
(10) (S)-3-Methyl-2-oxopentanoic acid <=> L-Isoleucine. L-Isoleucine + 2-Oxoglutarate <=> (S)-3-Methyl-2-oxopentanoic acid + L-Glutamate (R02199, EC 2.6.1.42). Catalysed by branched-chain amino acid aminotransferase: M4I31_23735.

[Citrate cycle, first carbon oxidation, oxaloacetate => 2-oxoglutarate (module M00010, complete in this genome)]
(1) Oxaloacetate + Acetyl-CoA => Citrate. Citrate + CoA <=> Acetyl-CoA + H2O + Oxaloacetate (R00351, EC 2.3.3.1, 2.3.3.5). Catalysed by citrate synthase: M4I31_16065; 2-methylcitrate synthase: prpC (M4I31_18285).
(2) Citrate => Isocitrate. Citrate <=> cis-Aconitate + H2O (R01325, EC 4.2.1.3). Catalysed by aconitate hydratase: acnA (M4I31_10745); aconitate hydratase 2 / 2-methylisocitrate dehydratase: acnB (M4I31_04330), acnB (M4I31_19555). Then: Isocitrate <=> cis-Aconitate + H2O (R01900, EC 4.2.1.3). Catalysed by aconitate hydratase: acnA; aconitate hydratase 2 / 2-methylisocitrate dehydratase: acnB. Alternatively: Citrate <=> Isocitrate (R01324, EC 4.2.1.3). Catalysed by aconitate hydratase: acnA; aconitate hydratase 2 / 2-methylisocitrate dehydratase: acnB.
(3) Isocitrate => 2-Oxoglutarate. Isocitrate + NADP+ <=> Oxalosuccinate + NADPH + H+ (R01899, EC 1.1.1.42). Catalysed by isocitrate dehydrogenase: icd (M4I31_13785). Then: Oxalosuccinate <=> 2-Oxoglutarate + CO2 (R00268, EC 1.1.1.42). Catalysed by isocitrate dehydrogenase: icd. Alternatively: Isocitrate + NADP+ <=> 2-Oxoglutarate + CO2 + NADPH + H+ (R00267, EC 1.1.1.42). Catalysed by isocitrate dehydrogenase: icd.

[Ornithine biosynthesis, glutamate => ornithine (module M00028, complete in this genome)]
(1) L-Glutamate => N-Acetyl-L-glutamate. Acetyl-CoA + L-Glutamate <=> CoA + N-Acetyl-L-glutamate (R00259, EC 2.3.1.1). Catalysed by amino-acid N-acetyltransferase: argA (M4I31_04585).
(2) N-Acetyl-L-glutamate => N-Acetyl-L-glutamate 5-phosphate. ATP + N-Acetyl-L-glutamate <=> ADP + N-Acetyl-L-glutamate 5-phosphate (R02649, EC 2.7.2.8). Catalysed by acetylglutamate kinase: argB (M4I31_22575).
(3) N-Acetyl-L-glutamate 5-phosphate => N-Acetyl-L-glutamate 5-semialdehyde. N-Acetyl-L-glutamate 5-semialdehyde + Orthophosphate + NADP+ <=> N-Acetyl-L-glutamate 5-phosphate + NADPH + H+ (R03443, EC 1.2.1.38). Catalysed by N-acetyl-gamma-glutamyl-phosphate reductase: argC (M4I31_22580).
(4) N-Acetyl-L-glutamate 5-semialdehyde => N-Acetylornithine. N-Acetylornithine + 2-Oxoglutarate <=> N-Acetyl-L-glutamate 5-semialdehyde + L-Glutamate (R02283, EC 2.6.1.11). Catalysed by acetylornithine/N-succinyldiaminopimelate aminotransferase: M4I31_01805.
(5) N-Acetylornithine => L-Ornithine. N-Acetylornithine + H2O <=> Acetate + L-Ornithine (R00669, EC 3.5.1.16). Catalysed by acetylornithine deacetylase: argE (M4I31_22585).

[Leucine biosynthesis, 2-oxoisovalerate => 2-oxoisocaproate (module M00432, complete in this genome)]
(1) 3-Methyl-2-oxobutanoic acid + Acetyl-CoA => alpha-Isopropylmalate. alpha-Isopropylmalate + CoA <=> Acetyl-CoA + 3-Methyl-2-oxobutanoic acid + H2O (R01213, EC 2.3.3.13). Catalysed by 2-isopropylmalate synthase: leuA (M4I31_19785).
(2) alpha-Isopropylmalate => (2R,3S)-3-Isopropylmalate. alpha-Isopropylmalate <=> 2-Isopropylmaleate + H2O (R03968, EC 4.2.1.33). Catalysed by 3-isopropylmalate/(R)-2-methylmalate dehydratase large subunit: leuC (M4I31_19795); 3-isopropylmalate/(R)-2-methylmalate dehydratase small subunit: leuD (M4I31_19800). Then: (2R,3S)-3-Isopropylmalate <=> 2-Isopropylmaleate + H2O (R04001, EC 4.2.1.33). Catalysed by 3-isopropylmalate/(R)-2-methylmalate dehydratase large subunit: leuC; 3-isopropylmalate/(R)-2-methylmalate dehydratase small subunit: leuD.
(3) (2R,3S)-3-Isopropylmalate => 4-Methyl-2-oxopentanoate. (2R,3S)-3-Isopropylmalate + NAD+ <=> (2S)-2-Isopropyl-3-oxosuccinate + NADH + H+ (R04426, EC 1.1.1.85). Catalysed by 3-isopropylmalate dehydrogenase: leuB (M4I31_19790). Then: 4-Methyl-2-oxopentanoate + CO2 <=> (2S)-2-Isopropyl-3-oxosuccinate (R01652). Non-enzymatic.

[Pyruvate oxidation, pyruvate => acetyl-CoA (module M00307, complete in this genome)]
(1) Pyruvate + Thiamin diphosphate => 2-(alpha-Hydroxyethyl)thiamine diphosphate. Pyruvate + Thiamin diphosphate <=> 2-(alpha-Hydroxyethyl)thiamine diphosphate + CO2 (R00014, EC 1.2.4.1, 2.2.1.6). Catalysed by pyruvate dehydrogenase E1 component: aceE (M4I31_19590); acetolactate synthase I/II/III large subunit: ilvB, ilvI, ilvG; acetolactate synthase I/III small subunit: ilvN; acetolactate synthase II small subunit: ilvM.
(2) 2-(alpha-Hydroxyethyl)thiamine diphosphate + Enzyme N6-(lipoyl)lysine <=> [Dihydrolipoyllysine-residue acetyltransferase] S-acetyldihydrolipoyllysine + Thiamin diphosphate (R03270, EC 1.2.4.1). Catalysed by pyruvate dehydrogenase E1 component: aceE.
(3) [Dihydrolipoyllysine-residue acetyltransferase] S-acetyldihydrolipoyllysine => Acetyl-CoA + Enzyme N6-(dihydrolipoyl)lysine. Acetyl-CoA + Enzyme N6-(dihydrolipoyl)lysine <=> CoA + [Dihydrolipoyllysine-residue acetyltransferase] S-acetyldihydrolipoyllysine (R02569, EC 2.3.1.12). Catalysed by pyruvate dehydrogenase E2 component (dihydrolipoyllysine-residue acetyltransferase): aceF (M4I31_19585).
  Alternative to steps 1-3: Pyruvate => Acetyl-CoA. Pyruvate + CoA + NAD+ <=> Acetyl-CoA + CO2 + NADH + H+ (R00209, EC 1.2.1.104). Catalysed by pyruvate dehydrogenase E1 component: aceE; dihydrolipoyl dehydrogenase: lpdA (M4I31_19580); pyruvate dehydrogenase E2 component (dihydrolipoyllysine-residue acetyltransferase): aceF. Alternatively: 2 Reduced ferredoxin + Acetyl-CoA + CO2 + 2 H+ <=> 2 Oxidized ferredoxin + Pyruvate + CoA (R01196, EC 1.2.7.1). Catalysed by pyruvate-ferredoxin/flavodoxin oxidoreductase: nifJ (M4I31_11140). Alternatively: Pyruvate + CoA + Oxidized flavodoxin <=> Acetyl-CoA + CO2 + Reduced flavodoxin (R10866, EC 1.2.8.1). Catalysed by pyruvate-ferredoxin/flavodoxin oxidoreductase: nifJ.
(4) Enzyme N6-(dihydrolipoyl)lysine => Enzyme N6-(lipoyl)lysine. Enzyme N6-(dihydrolipoyl)lysine + NAD+ <=> Enzyme N6-(lipoyl)lysine + NADH + H+ (R07618, EC 1.8.1.4). Catalysed by dihydrolipoyl dehydrogenase: lpdA.

[Ectoine biosynthesis, aspartate => ectoine (module M00033, partly present)]
(1) L-Aspartate => 4-Phospho-L-aspartate. ATP + L-Aspartate <=> ADP + 4-Phospho-L-aspartate (R00480, EC 2.7.2.4). Catalysed by aspartate kinase: lysC (M4I31_10355), lysC (M4I31_22150).
(2) 4-Phospho-L-aspartate => L-Aspartate 4-semialdehyde. L-Aspartate 4-semialdehyde + Orthophosphate + NADP+ <=> 4-Phospho-L-aspartate + NADPH + H+ (R02291, EC 1.2.1.11). Catalysed by aspartate-semialdehyde dehydrogenase: asd (M4I31_01535).
(3) L-Aspartate 4-semialdehyde => L-2,4-Diaminobutanoate. L-Glutamate + L-Aspartate 4-semialdehyde <=> 2-Oxoglutarate + L-2,4-Diaminobutanoate (R06977, EC 2.6.1.76). Catalysed by diaminobutyrate-2-oxoglutarate transaminase: M4I31_10360.
(4) L-2,4-Diaminobutanoate => N(gamma)-Acetyldiaminobutyrate. Reaction R06978.
(5) N(gamma)-Acetyldiaminobutyrate => Ectoine. Reaction R06979.

[Isoleucine biosynthesis, pyruvate => 2-oxobutanoate (module M00535, partly present)]
(1) Pyruvate => (R)-2-Methylmalate. Reaction R07399.
(2) (R)-2-Methylmalate => 2-Methylmaleate. (R)-2-Methylmalate <=> 2-Methylmaleate + H2O (R03896, EC 4.2.1.35). Catalysed by 3-isopropylmalate/(R)-2-methylmalate dehydratase large subunit: leuC; 3-isopropylmalate/(R)-2-methylmalate dehydratase small subunit: leuD.
(3) 2-Methylmaleate => D-erythro-3-Methylmalate. 2-Methylmaleate + H2O <=> D-erythro-3-Methylmalate (R03898, EC 4.2.1.35). Catalysed by 3-isopropylmalate/(R)-2-methylmalate dehydratase large subunit: leuC; 3-isopropylmalate/(R)-2-methylmalate dehydratase small subunit: leuD.
(4) D-erythro-3-Methylmalate => 2-Oxobutanoate. 2-Oxobutanoate + CO2 + NADH + H+ <=> D-erythro-3-Methylmalate + NAD+ (R00994, EC 1.1.1.85). Catalysed by 3-isopropylmalate dehydrogenase: leuB.

[Further reactions]
  2-Oxoglutarate <=> L-Glutamate. L-Alanine + 2-Oxoglutarate <=> Pyruvate + L-Glutamate (R00258, EC 2.6.1.2). Catalysed by alanine-synthesizing transaminase: alaA (M4I31_07575).
  Links 2-Oxoglutarate + L-Phenylalanine and L-Glutamate + Phenylpyruvate. L-Phenylalanine + 2-Oxoglutarate <=> Phenylpyruvate + L-Glutamate (R00694, EC 2.6.1.1). Catalysed by aspartate aminotransferase: aspC (M4I31_15030).
  Links 2-Oxoglutarate + L-Tyrosine and L-Glutamate + 3-(4-Hydroxyphenyl)pyruvate. L-Tyrosine + 2-Oxoglutarate <=> 3-(4-Hydroxyphenyl)pyruvate + L-Glutamate (R00734, EC 2.6.1.1). Catalysed by aspartate aminotransferase: aspC.
  2-Oxoglutarate => Succinyl-CoA. 2-Oxoglutarate + CoA + NAD+ <=> Succinyl-CoA + CO2 + NADH + H+ (R08549, EC 1.2.1.105). Catalysed by 2-oxoglutarate dehydrogenase E1 component: sucA (M4I31_16035); dihydrolipoyl dehydrogenase: lpdA; 2-oxoglutarate dehydrogenase E2 component (dihydrolipoamide succinyltransferase): odhB (M4I31_16030).
  2-Oxoadipate => Glutaryl-CoA. 2-Oxoadipate + CoA + NAD+ <=> Glutaryl-CoA + CO2 + NADH + H+ (R01933, EC 1.2.1.-). Catalysed by dihydrolipoyl dehydrogenase: lpdA; 2-oxoglutarate dehydrogenase E2 component (dihydrolipoamide succinyltransferase): odhB.
  3-Methyl-2-oxobutanoic acid => 2-Methylpropanoyl-CoA. 3-Methyl-2-oxobutanoic acid + CoA + NAD+ <=> 2-Methylpropanoyl-CoA + CO2 + NADH + H+ (R01210, EC 1.2.1.25). Catalysed by dihydrolipoyl dehydrogenase: lpdA.
  2-Oxobutanoate <=> (S)-2-Aminobutanoate. (S)-2-Aminobutanoate + 2-Oxoglutarate <=> 2-Oxobutanoate + L-Glutamate (R10991, EC 2.6.1.42). Catalysed by branched-chain amino acid aminotransferase: M4I31_23735.
  (S)-3-Methyl-2-oxopentanoic acid => (S)-2-Methylbutanoyl-CoA. (S)-3-Methyl-2-oxopentanoic acid + CoA + NAD+ <=> (S)-2-Methylbutanoyl-CoA + CO2 + NADH + H+ (R03171, EC 1.2.1.25). Catalysed by dihydrolipoyl dehydrogenase: lpdA.
  Oxaloacetate <=> L-Aspartate. L-Aspartate + 2-Oxoglutarate <=> Oxaloacetate + L-Glutamate (R00355, EC 2.6.1.1). Catalysed by aspartate aminotransferase: aspC.
  alpha-Isopropylmalate => (2R,3S)-3-Isopropylmalate. (2R,3S)-3-Isopropylmalate <=> alpha-Isopropylmalate (R10170, EC 4.2.1.33). Catalysed by 3-isopropylmalate/(R)-2-methylmalate dehydratase large subunit: leuC; 3-isopropylmalate/(R)-2-methylmalate dehydratase small subunit: leuD.
  (2R,3S)-3-Isopropylmalate => 4-Methyl-2-oxopentanoate. (2R,3S)-3-Isopropylmalate + NAD+ <=> 4-Methyl-2-oxopentanoate + CO2 + NADH + H+ (R10052, EC 1.1.1.85). Catalysed by 3-isopropylmalate dehydrogenase: leuB.
  4-Methyl-2-oxopentanoate <=> L-Leucine. L-Leucine + 2-Oxoglutarate <=> 4-Methyl-2-oxopentanoate + L-Glutamate (R01090, EC 2.6.1.42). Catalysed by branched-chain amino acid aminotransferase: M4I31_23735.
  4-Methyl-2-oxopentanoate => 3-Methylbutanoyl-CoA. 4-Methyl-2-oxopentanoate + CoA + NAD+ <=> 3-Methylbutanoyl-CoA + CO2 + NADH + H+ (R01651, EC 1.2.1.25). Catalysed by dihydrolipoyl dehydrogenase: lpdA.
  2-(2'-Methylthio)ethylmalic acid <=> 3-(2'-Methylthio)ethylmalic acid (R08620, EC 4.2.1.170). Catalysed by 3-isopropylmalate/(R)-2-methylmalate dehydratase large subunit: leuC.
  Links 2-Oxo-5-methylthiopentanoic acid and Homomethionine. 2-Oxo-5-methylthiopentanoic acid + L-Amino acid <=> Homomethionine + 2-Oxo acid (R08622, EC 2.6.1.-). Catalysed by branched-chain amino acid aminotransferase: M4I31_23735.
  2-(3'-Methylthio)propylmalic acid <=> 3-(3'-Methylthio)propylmalic acid (R08624, EC 4.2.1.170). Catalysed by 3-isopropylmalate/(R)-2-methylmalate dehydratase large subunit: leuC.
  Links 2-Oxo-6-methylthiohexanoic acid and Dihomomethionine. 2-Oxo-6-methylthiohexanoic acid + L-Amino acid <=> Dihomomethionine + 2-Oxo acid (R08626, EC 2.6.1.-). Catalysed by branched-chain amino acid aminotransferase: M4I31_23735.
  2-(4'-Methylthio)butylmalic acid <=> 3-(4'-Methylthio)butylmalic acid (R08628, EC 4.2.1.170). Catalysed by 3-isopropylmalate/(R)-2-methylmalate dehydratase large subunit: leuC.
  2-(5'-Methylthio)pentylmalic acid <=> 3-(5'-Methylthio)pentylmalic acid (R08634, EC 4.2.1.170). Catalysed by 3-isopropylmalate/(R)-2-methylmalate dehydratase large subunit: leuC.
  2-(6'-Methylthio)hexylmalic acid <=> 3-(6'-Methylthio)hexylmalic acid (R08641, EC 4.2.1.170). Catalysed by 3-isopropylmalate/(R)-2-methylmalate dehydratase large subunit: leuC.
  2-(7'-Methylthio)heptylmalic acid <=> 3-(7'-Methylthio)heptylmalic acid (R08645, EC 4.2.1.170). Catalysed by 3-isopropylmalate/(R)-2-methylmalate dehydratase large subunit: leuC.

[Modules complete in this genome]
  Valine/isoleucine biosynthesis, pyruvate => valine / 2-oxobutanoate => isoleucine (M00019)
  Ornithine biosynthesis, glutamate => ornithine (M00028)
  Citrate cycle, first carbon oxidation, oxaloacetate => 2-oxoglutarate (M00010)
  Citrate cycle, second carbon oxidation, 2-oxoglutarate => oxaloacetate (M00011)
  Leucine biosynthesis, 2-oxoisovalerate => 2-oxoisocaproate (M00432)
  Pyruvate oxidation, pyruvate => acetyl-CoA (M00307)

[Related pathways]
  Citrate cycle (TCA cycle); Arginine biosynthesis; Alanine, aspartate and glutamate metabolism; Glycine, serine and threonine metabolism; Cysteine and methionine metabolism; Valine, leucine and isoleucine biosynthesis; Lysine biosynthesis; Lysine degradation; Pyruvate metabolism; Propanoate metabolism; Methane metabolism
